One subsystem of AGORA2 Salmonella enterica subsp enterica serovar Senftenberg str SS209, a genome-scale metabolic model of Salmonella enterica subsp enterica serovar Senftenberg str SS209, version 2.01: 32 reactions and 36 genes.

reaction | equation | compartment | EC | gene rule | PMID
acyl-CoA dehydrogenase (Isobutiryl-CoA) | 2 isobutyryl-CoA(4-) + O2 → 2 2-Methylprop-2-enoyl-CoA + 2 H2O | cytosol | 1.3.8.1 | SS209_RS14690 | -
(2S)-alpha-Leucine 2,3-aminomutase | L-leucine ⇌ (3R)-beta-Leucine | cytosol | - | SS209_RS20285 | -
dihydroxy-acid dehydratase (2,3-dihydroxy-3-methylbutanoate) | (R)-2,3-Dihydroxy-3-methylbutanoate → 3-methyl-2-oxobutanoate + H2O | cytosol | 4.2.1.9 | 1147753.3.109.peg or 1147753.3.1131.peg | -
3-methyl-2-oxobutanoate synthase | 3-Carboxy-3-hydroxy-4-methylpentanoate + CoA + H+ ⇌ 3-methyl-2-oxobutanoate + Acetyl-CoA + H2O | cytosol | 2.3.3.13, 4.1.3.12 | 1147753.3.2193.peg | -
Valine Transaminase | 2-Oxoglutarate + L-valine ⇌ 3-methyl-2-oxobutanoate + L-glutamate | cytosol | 2.6.1.42, 2.6.1.6 | 1147753.3.110_18.peg | -
Valine-pyruvate aminotransferase, reversible | Pyruvate + L-valine ⇌ 3-methyl-2-oxobutanoate + L-alanine | cytosol | 2.6.1.66 | 1147753.3.430.peg | -
Isoleucine Transaminase | 2-Oxoglutarate + L-isoleucine ⇌ 3-methyl-2-oxopentanoate + L-glutamate | cytosol | 2.6.1.42 | 1147753.3.110_18.peg | -
2-oxoisovalerate dehydrogenase (acylating; 3-methyl-2-oxopentanoate) | 3-methyl-2-oxopentanoate + CoA + NAD+ → 2-methylbutanoyl-CoA(4-) + CO2 + NADH | cytosol | 1.2.1.25 | - | -
(S)-2-methylbutanoyl-CoA:oxygen 2,3-oxidoreductase | 2 2-methylbutanoyl-CoA(4-) + O2 → 2 2-methylcrotonoyl-CoA(4-) + 2 H2O | cytosol | 1.3.8.1 | SS209_RS14690 | -
Leucine Transaminase | 2-Oxoglutarate + L-leucine ⇌ 4-methyl-2-oxopentanoate + L-glutamate | cytosol | 2.6.1.42, 2.6.1.6, 2.6.1.67 | 1147753.3.110_18.peg | -
2-oxoisovalerate dehydrogenase (acylating; 4-methyl-2-oxopentaoate) | 4-methyl-2-oxopentanoate + CoA + NAD+ ⇌ CO2 + Isovaleryl-CoA + NADH | cytosol | 1.2.1.25 | - | -
3 hydroxyisobutyrate dehydrogenase | 3-hydroxy-2-methylpropanoate + NAD+ → 2-methyl-3-oxopropanoate + H+ + NADH | cytosol | 1.1.1.31 | SS209_RS22780 or SS209_RS07205 | -
(2R,3S)-3-methylmalate:NAD+ oxidoreductase | D-erythro-3-Methylmalate + NAD+ → 2-Oxobutanoate + CO2 + NADH | cytosol | - | 1147753.3.2194.peg | -
(S)-2-Aceto-2-hydroxybutanoate pyruvate-lyase (carboxylating) | 2-Oxobutanoate + Hydroxy ethyl Thiamin diphosphate ⇌ (S)-2-Aceto-2-hydroxybutanoate + Thiamine diphosphate | cytosol | 2.2.1.6 | 1147753.3.111_7.peg or 1147753.3.112_6.peg or 1147753.3.2190_7.peg or 1147753.3.2191_6.peg or 1147753.3.660_6.peg or 1147753.3.661_7.peg | -
(S)-2-Aceto-2-hydroxybutanoate isomerase | (S)-2-Aceto-2-hydroxybutanoate ⇌ (R)-3-Hydroxy-3-methyl-2-oxopentanoate | cytosol | 1.1.1.86, 5.4.99.3 | (WP_000024943.1 or SS209_RS07555) or (WP_000024943.1 or SS209_RS07555) | -
(R)-2,3-Dihydroxy-3-methylpentanoate:NADP+ oxidoreductase | (R)-2,3-Dihydroxy-3-methylpentanoate + NADP+ ⇌ (R)-3-Hydroxy-3-methyl-2-oxopentanoate + H+ + NADPH | cytosol | 1.1.1.86 | (SS209_RS07555 or WP_000024943.1) or (WP_000024943.1 or SS209_RS07555) | -
ketol-acid reductoisomerase (2-Acetolactate) | (S)-2-Aceto-2-hydroxybutanoate + H+ + NADPH ⇌ (R)-2,3-Dihydroxy-3-methylpentanoate + NADP+ | cytosol | 1.1.1.86 | 1147753.3.104.peg | -
Dihydroxy-acid dehydratase (2,3-dihydroxy-3-methylpentanoate) | (R)-2,3-Dihydroxy-3-methylpentanoate → 3-methyl-2-oxopentanoate + H2O | cytosol | 4.2.1.9 | 1147753.3.109.peg or 1147753.3.1131.peg | -
pyruvatethiamin diphosphate acetaldehydetransferase | H+ + Pyruvate + Thiamine diphosphate → CO2 + Hydroxy ethyl Thiamin diphosphate | cytosol | 2.2.1.6 | SS209_RS27520 or ((SS209_RS07590 or SS209_RS10165 or SS209_RS17270 or WP_001563086.1) and (SS209_RS07595 or SS209_RS10160 or SS209_RS17275)) or SS209_RS17085 or WP_000168435.1 or SS209_RS27520 | -
2-Acetolactate pyruvate-lyase (carboxylating) | (S)-2-Acetolactate + Thiamine diphosphate ⇌ Hydroxy ethyl Thiamin diphosphate + Pyruvate | cytosol | 2.2.1.6 | 1147753.3.111_7.peg or 1147753.3.112_6.peg or 1147753.3.2190_7.peg or 1147753.3.2191_6.peg or 1147753.3.660_6.peg or 1147753.3.661_7.peg | -
acetolactate synthase | H+ + 2 Pyruvate → (S)-2-Acetolactate + CO2 | cytosol | 2.2.1.6 | WP_000168435.1 | -
(S)-2-Acetolactate isomerase | (S)-2-Acetolactate ⇌ 2-Oxo-3-hydroxyisovalerate | cytosol | 5.4.99.3, 1.1.1.86 | 1147753.3.104.peg | -
ketol-acid reductoisomerase (2,3-dihydroxy-3-methylbutanoate) | (R)-2,3-Dihydroxy-3-methylbutanoate + NADP+ ⇌ 2-Oxo-3-hydroxyisovalerate + H+ + NADPH | cytosol | 1.1.1.86 | 1147753.3.104.peg | -
ketol-acid reductoisomerase (2,3-dihydroxy-3-methylbutanoate) | (R)-2,3-Dihydroxy-3-methylbutanoate + NADP+ ⇌ (S)-2-Acetolactate + H+ + NADPH | cytosol | 1.1.1.86 | 1147753.3.104.peg | -
Lipoamide synthase | S-Acetyldihydrolipoamide + Thiamine diphosphate → Hydroxy ethyl Thiamin diphosphate + lipoamide | cytosol | 1.2.4.1 | SS209_RS17085 | -
3-isopropylmalate dehydrogenase (EC 1.1.1.85) | 3-Carboxy-2-hydroxy-4-methylpentanoate + NAD+ ⇌ 3-Carboxy-4-methyl-2-oxopentanoate + H+ + NADH | cytosol | 1.1.1.85 | 1147753.3.2194.peg | -
2-Oxo-4-methyl-3-carboxypentanoate decarboxylation | 3-Carboxy-4-methyl-2-oxopentanoate + H+ → 4-methyl-2-oxopentanoate + CO2 | cytosol | 1.1.1.85 | - | -
3-isopropylmalate dehydratase | 3-Carboxy-2-hydroxy-4-methylpentanoate ⇌ 2-Isopropylmaleate + H2O | cytosol | 4.2.1.33 | 1147753.3.2195_15.peg or 1147753.3.2196_16.peg | -
2-isopropylmalate hydratase | 2-Isopropylmaleate + H2O ⇌ 3-Carboxy-3-hydroxy-4-methylpentanoate | cytosol | 4.2.1.33 | 1147753.3.2195_15.peg or 1147753.3.2196_16.peg | -
2-Methylacetyl-CoA thiolase | 2-methylacetoacetyl-CoA(4-) + CoA → Acetyl-CoA + Propanoyl-CoA | cytosol | 2.3.1.16 | WP_000438778.1 or WP_001248126.1 or SS209_RS07210 or SS209_RS22785 | -
(2R,3S)-2-methylmalyl-CoA hydro-lyase (2-methylfumaryl-CoA-forming) | L-erythro-3-Methylmalyl-CoA ⇌ H2O + H+ + Mesaconyl-CoA | cytosol | - | SS209_RS22780 or SS209_RS07205 | -
methylmalonate-semialdehyde dehydrogenase (propanol) | CoA + NAD+ + Propanal → H+ + NADH + Propanoyl-CoA | cytosol | 1.2.1.27 | SS209_RS15440 | -

Genes: SS209_RS07555, WP_000024943.1, 1147753.3.2193.peg, 1147753.3.111_7.peg, 1147753.3.112_6.peg, 1147753.3.2190_7.peg, 1147753.3.2191_6.peg, 1147753.3.660_6.peg, 1147753.3.661_7.peg, WP_000168435.1, SS209_RS27520, SS209_RS07590, SS209_RS10165, SS209_RS17270, WP_001563086.1, SS209_RS07595, SS209_RS10160, SS209_RS17275, SS209_RS17085, SS209_RS14690, 1147753.3.104.peg, SS209_RS20285, 1147753.3.109.peg, 1147753.3.1131.peg, SS209_RS22780, SS209_RS07205, 1147753.3.110_18.peg, 1147753.3.2194.peg, 1147753.3.2195_15.peg, 1147753.3.2196_16.peg, WP_000438778.1, WP_001248126.1, SS209_RS07210, SS209_RS22785, SS209_RS15440, 1147753.3.430.peg

Subsystem: Valine, leucine, and isoleucine metabolism